One subsystem of AGORA2 Bacillus cereus TIAC219, a genome-scale metabolic model of Bacillus cereus TIAC219, version 2.01: 4 reactions and 4 genes.

1. 2-Isopentenyl-diphosphate:ATP delta2-isopentenyltransferase
   ATP + Dimethylallyl diphosphate + H+ <-> Isopentenyladenosine-5-triphosphate + Diphosphate  (cytosol)
   Genes: IAY_RS24015 or WP_002084136.1

2. O-Acetyl-L-serine acetate-lyase (adding N6-substituted adenine)
   O-Acetyl-L-serine + trans-Zeatin <-> Acetate + H+ + Lupinate  (cytosol)
   Genes: WP_000168213.1

3. 2-Isopentenyl-diphosphate:ADP delta2-isopentenyltransferase
   ADP + Dimethylallyl diphosphate + H+ <-> Isopnetenyladenosine-5-diphosphate + Diphosphate  (cytosol)
   Genes: IAY_RS24015 or WP_002084136.1

4. Thiazole tautomerase (TenI)
   2-[(2R,5Z)-2-Carboxy-4-methylthiazol-5(2H)-ylidene]ethyl phosphate <-> 4-Methyl-5-[2-(phosphonooxy)ethyl]-1,3-thiazole-2-carboxylate  (cytosol)
   Genes: 718222.3.3062_3.peg

Subsystem: Zeatin biosynthesis